One subsystem of blankName (saracardoso/Metabolic_Models), a genome-scale metabolic model of Homo sapiens: 106 reactions and 109 genes.

- O2 + phenylalanine + tetrahydrobiopterin -> dihydrobiopterin + H2O + tyrosine in the cytosol. MAR03940 (EC 1.14.16.1), encoded by PAH. PMID 3298976, 4074362. Closed in the default model.
- O2 + tetrahydrobiopterin + tyrosine -> dihydrobiopterin + H2O + L-dopa in the cytosol. MAR06728 (EC 1.14.16.2), encoded by TH. Closed in the default model.
- L-dopa + SAM -> 3-O-methyldopa + H+ + SAH in the cytosol. MAR06730 (EC 2.1.1.6), encoded by COMT or LRRC51 or TOMT. PMID 12075857.
- H+ + L-dopa -> CO2 + dopamine in the cytosol. MAR06731 (EC 4.1.1.28), encoded by DDC. Closed in the default model.
- H2O + salsolinol <-> acetaldehyde + dopamine in the cytosol. MAR06734, no gene assigned. PMID 8891913, 10556560, 8891913, 10556560, 8891913, 10556560.
- 3-methoxytyramine + acetaldehyde -> H2O + N-methylsalsolinol in the cytosol. MAR06765, no gene assigned. PMID 8891913, 10556560, 8891913, 8891913, 10556560, 10556560. Closed in the default model.
- ascorbate + dopamine + O2 -> dehydroascorbic acid + H2O + noradrenaline in the cytosol. MAR06741 (EC 1.14.17.1), encoded by DBH.
- noradrenaline + SAM -> adrenaline + H+ + SAH in the cytosol. MAR06743 (EC 2.1.1.28), encoded by PNMT.
- adrenaline + H2O + O2 -> 3,4-dihydroxymandelaldehyde + H2O2 + methylamine in the cytosol. MAR06745 (EC 1.4.3.4), encoded by MAOB or MAOA.
- 3,4-dihydroxymandelaldehyde + H2O + NAD+ -> 3,4-dihydroxymandelate + 2 H+ + NADH in the cytosol. MAR06753 (EC 1.2.1.5), encoded by ALDH3B1 or ALDH3A1 or ALDH3B2 or ALDH1A3. PMID 10424772, 11958479, 3466164. Closed in the default model.
- 3,4-dihydroxymandelate + SAM -> H+ + SAH + vanillylmandelate in the cytosol. MAR06755 (EC 2.1.1.6), encoded by COMT or LRRC51 or TOMT. Closed in the default model.
- 3,4-dihydroxymandelaldehyde + H2O + NADP+ -> 3,4-dihydroxymandelate + 2 H+ + NADPH in the cytosol. MAR06754 (EC 1.2.1.5), encoded by ALDH3B1 or ALDH3A1 or ALDH3B2 or ALDH1A3. PMID 11790142, 12604221.
- 3,4-dihydroxymandelaldehyde + H+ + NADH <-> 3,4-dihydroxyphenylethyleneglycol + NAD+ in the cytosol. MAR06756 (EC 1.1.1.1), encoded by ADHFE1 or ADH6 or ADH1A or ADH7 or ADH1B or ADH5 or ADH4 or ADH1C.
- adrenaline + SAM -> H+ + L-metanephrine + SAH in the cytosol. MAR06746 (EC 2.1.1.6), encoded by COMT or LRRC51 or TOMT.
- H2O + L-metanephrine + O2 -> 3-methoxy-4-hydroxyphenylglycolaldehyde + H2O2 + methylamine in the cytosol. MAR06747 (EC 1.4.3.4), encoded by MAOB or MAOA. Closed in the default model.
- 3-methoxy-4-hydroxyphenylglycolaldehyde + H2O + NAD+ -> 2 H+ + NADH + vanillylmandelate in the cytosol. MAR06748 (EC 1.2.1.5), encoded by ALDH3B1 or ALDH3A1 or ALDH3B2 or ALDH1A3. PMID 17379813, 18621017. Closed in the default model.
- 3-methoxy-4-hydroxyphenylglycolaldehyde + H2O + NADP+ -> 2 H+ + NADPH + vanillylmandelate in the cytosol. MAR06749 (EC 1.2.1.5), encoded by ALDH3B1 or ALDH3A1 or ALDH3B2 or ALDH1A3. PMID 17379813, 18621017.
- noradrenaline + SAM -> H+ + normetanephrine + SAH in the cytosol. MAR06750 (EC 2.1.1.6), encoded by COMT or LRRC51 or TOMT.
- H2O + normetanephrine + O2 -> 3-methoxy-4-hydroxyphenylglycolaldehyde + H+ + H2O2 + NH3 in the cytosol. MAR06751 (EC 1.4.3.4), encoded by MAOB or MAOA.
- H2O + noradrenaline + O2 -> 3,4-dihydroxymandelaldehyde + H+ + H2O2 + NH3 in the cytosol. MAR06752 (EC 1.4.3.4), encoded by MAOB or MAOA.
- dopamine + H2O + O2 -> 3,4-dihydroxyphenylacetaldehyde + H+ + H2O2 + NH3 in the cytosol. MAR06758 (EC 1.4.3.4, 1.4.3.6, 1.4.3.21, 1.4.3.22), encoded by AOC1 or MAOB or AOC3 or AOC2 or MAOA.
- 3,4-dihydroxyphenylacetaldehyde + H2O + NAD+ -> 3,4-dihydroxyphenylacetate + 2 H+ + NADH in the cytosol. MAR06760 (EC 1.2.1.5), encoded by ALDH3B1 or ALDH3A1 or ALDH3B2 or ALDH1A3. Closed in the default model.
- 3,4-dihydroxyphenylacetate + SAM -> H+ + homovanillate + SAH in the cytosol. MAR06762 (EC 2.1.1.6), encoded by COMT or LRRC51 or TOMT.
- 3,4-dihydroxyphenylacetaldehyde + H2O + NADP+ -> 3,4-dihydroxyphenylacetate + 2 H+ + NADPH in the cytosol. MAR06761 (EC 1.2.1.5), encoded by ALDH3B1 or ALDH3A1 or ALDH3B2 or ALDH1A3.
- dopamine + SAM -> 3-methoxytyramine + H+ + SAH in the cytosol. MAR06763 (EC 2.1.1.6), encoded by COMT or LRRC51 or TOMT.
- 3-methoxytyramine + H2O + O2 -> 3-methoxy-4-hydroxyphenylacetaldehyde + H+ + H2O2 + NH3 in the cytosol. MAR06764 (EC 1.4.3.4), encoded by MAOB or MAOA. Closed in the default model.
- 3-methoxy-4-hydroxyphenylacetaldehyde + H2O + NAD+ -> 2 H+ + homovanillate + NADH in the cytosol. MAR06766 (EC 1.2.1.5), encoded by ALDH3B1 or ALDH3A1 or ALDH3B2 or ALDH1A3. PMID 17379813, 18621017. Closed in the default model.
- 3-methoxy-4-hydroxyphenylacetaldehyde + H2O + NADP+ -> 2 H+ + homovanillate + NADPH in the cytosol. MAR06767 (EC 1.2.1.5), encoded by ALDH3B1 or ALDH3A1 or ALDH3B2 or ALDH1A3. PMID 1898068. Closed in the default model.
- dopamine + H2O2 -> dopamine-O-quinone + 2 H2O in the cytosol. MAR06808 (EC 1.11.1.7), encoded by PRDX6 or EPX or PXDN or PXDNL or LPO. PMID 9164836. Closed in the default model.
- 5-S-glutathionyl-dopamine <-> dopamine-O-quinone + GSH in the cytosol. MAR06811 (EC 2.5.1.18), encoded by MGST1 or GSTO2 or GSTP1 or MGST2 or GSTT2 or GSTZ1 or GSTT2B or GSTM1 or GSTM5 or GSTM3 or MGST3 or GSTO1 or HPGDS or GSTM4 or GSTA4 or GSTA3 or GSTA5 or GSTK1 or GSTM2 or GSTA1 or GSTA2. PMID 9164836, 10903891.
- dopamine-O-quinone + H2O2 -> dopaminochrome + H+ + 2 H2O in the cytosol. MAR06813 (EC 1.11.1.7, 1.11.1.8, 1.11.2.2), encoded by MPO or TPO or PRDX6 or EPX or LPO. Closed in the default model.
- dopaminochrome + H+ + NADPH <-> leukoaminochrome + NADP+ in the cytosol. MAR06817 (EC 1.6.5.5), encoded by CRYZ. PMID 9164836.
- 5-S-glutathionyl-L-dopa <-> GSH + L-dopaquinone in the cytosol. MAR06883 (EC 2.5.1.18), encoded by MGST1 or GSTO2 or GSTP1 or MGST2 or GSTT2 or GSTZ1 or GSTT2B or GSTM1 or GSTM5 or GSTM3 or MGST3 or GSTO1 or HPGDS or GSTM4 or GSTA4 or GSTA3 or GSTA5 or GSTK1 or GSTM2 or GSTA1 or GSTA2. PMID 10903891, 10903891, 10903891, 10903891.
- 2-carboxy-2,3-dihydro-5,6-dihydroxyindole + L-dopaquinone -> L-dopa + L-dopachrome in the cytosol. MAR06876, no gene assigned. PMID 11744399. Closed in the default model.
- L-dopachrome -> 5,6-dihydroxyindole-2-carboxylate in the cytosol. MAR06888 (EC 5.3.3.12), encoded by DCT. Closed in the default model.
- 2 H+ + O2 + tyrosine -> H2O + L-dopa in the cytosol. MAR06729 (EC 1.14.18.1), encoded by TYR. Closed in the default model.
- AKG + tyrosine -> 4-hydroxyphenylpyruvate + glutamate in the cytosol. MAR06768 (EC 2.6.1.1, 2.6.1.5, 2.6.1.57), encoded by GOT1 or GOT2 or TAT. PMID 15865, 3207426, 4396841, 7719646, 7999802. Closed in the default model.
- 4-hydroxyphenylpyruvate + O2 -> CO2 + homogentisate in the cytosol. MAR06772 (EC 1.13.11.27), encoded by HPD. PMID 2014797, 3037254, 4627454. Closed in the default model.
- homogentisate + O2 -> 4-maleylacetoacetate + H+ in the cytosol. MAR06774 (EC 1.13.11.5), encoded by HGD. PMID 7705358, 9244427.
- 4-maleylacetoacetate -> fumarylacetoacetate in the cytosol. MAR06776 (EC 5.2.1.2), encoded by GSTZ1.
- fumarylacetoacetate + H2O -> acetoacetate + fumarate + H+ in the cytosol. MAR06778 (EC 3.7.1.2), encoded by FAH. PMID 8364576.
- 4-hydroxyphenylpyruvate + H+ + NADH -> 4-hydroxyphenyllactate + NAD+ in the cytosol. MAR06782 (EC 1.1.1.222, 1.1.1.237), no gene assigned. Closed in the default model.
- 4-hydroxyphenyllactate -> 4-coumarate + H2O in the cytosol. MAR06783, no gene assigned.
- 4-coumarate + ATP + CoA -> 4-coumaroyl-CoA + AMP + PPi in the cytosol. MAR06784 (EC 6.2.1.12), no gene assigned.
- 4-coumaroyl-CoA + CoA + H2O + NAD+ -> 4-hydroxybenzoyl-CoA + acetyl-CoA + H+ + NADH in the cytosol. MAR06785, no gene assigned.
- 4-hydroxybenzoyl-CoA + H2O -> 4-hydroxybenzoate + CoA + H+ in the cytosol. MAR06786 (EC 3.1.2.23), no gene assigned.
- 4-hydroxy-2-quinolinecarboxylic acid + glutamate + H2O <-> AKG + kynurenine in the cytosol. MAR04222 (EC 2.6.1.7), encoded by AADAT or KYAT3 or KYAT1. PMID 10756023, 10756023.
- 3-hydroxy-L-kynurenine + AKG -> 4-(2-amino-3-hydroxyphenyl)-2,4-dioxobutanoate + glutamate in the cytosol. MAR04244 (EC 2.6.1.7), encoded by AADAT or KYAT3 or KYAT1. PMID 1017797. Closed in the default model.
- 4-(2-amino-3-hydroxyphenyl)-2,4-dioxobutanoate -> H2O + xanthurenate in the cytosol. MAR04245, no gene assigned. PMID 18124509, 6027578. Closed in the default model.
- 3-hydroxy-L-kynurenine + AKG <-> glutamate + H2O + xanthurenate in the cytosol. MAR04246 (EC 2.6.1.7), encoded by AADAT or KYAT3 or KYAT1. PMID 10559215, 8908429.
- AKG + phenylalanine <-> glutamate + phenylpyruvate in the cytosol. MAR06725 (EC 2.6.1.1, 2.6.1.5, 2.6.1.57), encoded by GOT1 or GOT2 or TAT.
- O2 + phenylpyruvate -> 2-hydroxyphenylacetate + CO2 in the cytosol. MAR06726 (EC 1.13.11.27), encoded by HPD.
- 3-hydroxy-L-kynurenine + H2O + NADP+ <-> H+ + kynurenine + NADPH + O2 in the cytosol. MAR04220 (EC 1.14.13.9), encoded by KMO.
- H2O + kynurenine -> alanine + anthranilate + H+ in the cytosol. MAR04224 (EC 3.7.1.3), encoded by KYNU. PMID 12850267, 2243296, 2732805, 377059, 501446, 6027578, 6466295.
- 2 H+ + kynurenine + UDP-glucuronate -> 3-hydroxykynurenine-O-beta-D-glucoside + UDP in the cytosol. MAR06720, no gene assigned. Closed in the default model.
- 3-hydroxykynurenine-O-beta-D-glucoside + NADH -> 4-(2-amino-3-hydroxyphenyl)-4-oxobutanoic acid-O-glucoside + NAD+ + NH3 in the cytosol. MAR06721 (EC 3.5.4.-), no gene assigned. PMID 10409626. Closed in the default model.
- H2O + O2 + tyrosine -> 4-hydroxyphenylpyruvate + H+ + H2O2 + NH3 in the cytosol. MAR06770 (EC 1.4.3.2), encoded by IL4I1. PMID 15865, 3207426, 4396841, 7719646, 7999802. Closed in the default model.
- H+ + tyrosine -> CO2 + tyramine in the cytosol. MAR06787 (EC 4.1.1.28), encoded by DDC.
- H2O + O2 + tyramine -> 4-hydroxyphenylacetaldehyde + H+ + H2O2 + NH3 in the cytosol. MAR06789 (EC 1.4.3.4, 1.4.3.21), encoded by AOC1 or MAOB or AOC3 or AOC2 or MAOA.
- 4-hydroxyphenylacetaldehyde + H2O + NAD+ -> 4-hydroxyphenylacetate + 2 H+ + NADH in the cytosol. MAR06790 (EC 1.2.1.5), encoded by ALDH3B1 or ALDH3A1 or ALDH3B2 or ALDH1A3. Closed in the default model.
- 4-hydroxyphenylacetaldehyde + H2O + NADP+ -> 4-hydroxyphenylacetate + 2 H+ + NADPH in the cytosol. MAR06791 (EC 1.2.1.5), encoded by ALDH3B1 or ALDH3A1 or ALDH3B2 or ALDH1A3.
- O2 + tyrosine -> H2O + L-dopaquinone in the cytosol. MAR06874 (EC 1.14.18.1), encoded by TYR. Closed in the default model.
- O2 + tryptophan -> L-formylkynurenine in the cytosol. MAR04214 (EC 1.13.11.11, 1.13.11.52), encoded by IDO1 or TDO2 or IDO2. PMID 10564724, 446865, 7514170.
- H2O + L-formylkynurenine -> formate + H+ + kynurenine in the cytosol. MAR04216 (EC 3.5.1.49, 3.5.1.9), encoded by AFMID.
- H2O + L-formylkynurenine -> alanine + formylanthranilate + H+ in the cytosol. MAR04218 (EC 3.7.1.3), encoded by KYNU. PMID 11354681, 162555, 17334708, 1772066. Closed in the default model.
- formylanthranilate + H2O -> anthranilate + formate + H+ in the cytosol. MAR04219 (EC 3.5.1.9), encoded by AFMID. PMID 4140137, 4190298. Closed in the default model.
- 3-hydroxy-L-kynurenine + H2O -> 3-hydroxyanthranilate + alanine in the cytosol. MAR04225 (EC 3.7.1.3), encoded by KYNU.
- 2-amino-3-carboxymuconate semialdehyde + H+ -> 2-aminomuconate semialdehyde + CO2 in the cytosol. MAR04231 (EC 4.1.1.45), encoded by ACMSD. PMID 12140278.
- 2-aminomuconate semialdehyde <-> H+ + H2O + picolinic acid in the cytosol. MAR04232, no gene assigned. PMID 9291104.
- 2-aminomuconate semialdehyde + H2O + NAD+ -> 2-aminomuconate + 2 H+ + NADH in the cytosol. MAR04233 (EC 1.2.1.32), no gene assigned. Closed in the default model.
- 2-aminomuconate + H2O + NADPH -> 2-oxoadipate + NADP+ + NH3 in the cytosol. MAR04235 (EC 1.5.1.-), no gene assigned. Closed in the default model.
- glutaryl-CoA + H+ + ubiquinone -> CO2 + crotonyl-CoA + ubiquinol in the mitochondria. MAR04242 (EC 1.3.8.6), encoded by GCDH. PMID 3081514. Closed in the default model.
- FAD + glutaryl-CoA + H+ -> CO2 + crotonyl-CoA + FADH2 in the mitochondria. MAR04243 (EC 1.3.8.6), encoded by GCDH. Closed in the default model.
- H+ + tryptophan -> CO2 + tryptamine in the cytosol. MAR06707 (EC 4.1.1.28), encoded by DDC.
- H2O + O2 + tryptamine -> H+ + H2O2 + indole-3-acetaldehyde + NH3 in the cytosol. MAR06713 (EC 1.4.3.4, 1.4.3.22), encoded by AOC1 or MAOB or MAOA.
- H2O + indole-3-acetaldehyde + NAD+ -> 2 H+ + indoleacetate + NADH in the cytosol. MAR06714 (EC 1.2.1.3), encoded by ALDH3A2 or ALDH2 or ALDH1B1 or ALDH9A1 or ALDH7A1.
- 5-hydroxy-L-tryptophan + O2 -> 5-hydroxy-N-formylkynurenine in the cytosol. MAR06716 (EC 1.13.11.52), encoded by IDO1 or IDO2. Closed in the default model.
- 5-hydroxy-N-formylkynurenine + H2O -> 5-hydroxykynurenine + formate + H+ in the cytosol. MAR06717 (EC 3.5.1.9), encoded by AFMID. Closed in the default model.
- 5-hydroxykynurenine + H+ -> 5-hydroxykynurenamine + CO2 in the cytosol. MAR06718 (EC 4.1.1.28), encoded by DDC. Closed in the default model.
- 5-hydroxykynurenamine + O2 -> 4,6-dihydroxyquinoline + H+ + H2O2 + NH3 in the cytosol. MAR06719 (EC 1.4.3.4), encoded by MAOB or MAOA. Closed in the default model.
- salsolinol + SAM -> H+ + N-methylsalsolinol + SAH in the cytosol. MAR06736 (EC 2.1.1.6), encoded by COMT or LRRC51 or TOMT. PMID 10556560, 8891913, 10556560, 8891913, 10556560, 8891913, 10556560, 8891913. Closed in the default model.
- H2O + salsolinol-1-carboxylate -> dopamine + pyruvate in the cytosol. MAR06738, no gene assigned. PMID 10556560, 10556560, 8891914, 8891914, 8891914, 10556560. Closed in the default model.
- salsolinol-1-carboxylate -> 1,2-dehydrosalsolinol + CO2 + 2 H+ in the cytosol. MAR06740 (EC 4.1.1.28), encoded by DDC. PMID 10556560, 8891913, 10556560, 8891913, 10556560, 8891913, 10556560, 8891913. Closed in the default model.
- 4,6,7-trihydroxy-1,2,3,4-tetrahydroisoquinoline + H2O -> formaldehyde + noradrenaline in the cytosol. MAR06742, no gene assigned. PMID 8891913. Closed in the default model.
- 6,7-dihydroxy-1,2,3,4-tetrahydroisoquinoline + H2O -> dopamine + formaldehyde in the cytosol. MAR06807, no gene assigned. PMID 8891913. Closed in the default model.
- 3,5-diiodo-L-thyronine + NADPH -> 3-monoiodo-L-thyronine + iodide + NADP+ in the endoplasmic reticulum. MAR06849 (EC 1.97.1.10), encoded by DIO2 or DIO1. Closed in the default model.
- 3,5-diiodo-L-thyronine + iodide + NADP+ -> NADPH + triiodothyronine in the endoplasmic reticulum. MAR06841 (EC 1.97.1.10), encoded by DIO2 or DIO1. Closed in the default model.
- 2-carboxy-2,3-dihydro-5,6-dihydroxyindole + H+ -> L-dopaquinone in the cytosol. MAR06875, no gene assigned. PMID 11744399. Closed in the default model.
- 5-S-cysteinyldopa -> cysteine + L-dopaquinone in the cytosol. MAR06877, no gene assigned. PMID 8931873, 8819121, 8819121, 8931873, 8819121, 8931873. Closed in the default model.
- O2 + phenylalanine -> 2-phenylacetamide + CO2 + H2O in the cytosol. MAR07628 (EC 1.11.1.7), encoded by PRDX6 or EPX or PXDN or PXDNL or LPO.
- 2-phenylacetamide + H2O -> H+ + NH3 + phenylacetate in the cytosol. MAR07756 (EC 3.5.1.4), encoded by FAAH2.
- ATP + CoA + phenylacetate -> AMP + phenylacetyl-CoA + PPi in the cytosol. MAR08794, no gene assigned.
- glutamine + phenylacetyl-CoA -> CoA + phenylacetylglutamine in the cytosol. MAR08795, no gene assigned.
- glycine + phenylacetyl-CoA -> CoA + H+ + phenylacetylglycine in the cytosol. MAR08796 (EC 2.3.1.13), encoded by GLYAT. Closed in the default model.
- O2 + phenylalanine + tetrahydrobiopterin -> 4alpha-hydroxytetrahydrobiopterin + tyrosine in the cytosol. MAR08539 (EC 1.14.16.1), encoded by PAH. Closed in the default model.
- 3,3-diiodo-L-thyronine + iodide + NADP+ <-> NADPH + triiodothyronine in the cytosol. MAR06826 (EC 1.97.1.10, 1.97.1.11), encoded by DIO3 or DIO2 or DIO1.
- iodide + NADP+ + triiodothyronine <-> NADPH + thyroxine in the cytosol. MAR06854 (EC 1.97.1.10), encoded by DIO2 or DIO1.
- 3,3-diiodo-L-thyronine + PAPS -> 3,3-diiodo-L-thyronine-4-O-sulfate + H+ + PAP in the cytosol. MAR06829 (EC 2.8.2.-), encoded by NDST1 or UST or CHST10 or CHST8 or SULT4A1 or CHST5 or HS6ST1 or NDST4 or CHST4 or CHST7 or HS2ST1 or CHST9 or GAL3ST2 or NDST3 or NDST2 or HS6ST2 or SULT1B1 or CHST2 or GAL3ST3 or CHST6 or HS6ST3 or GAL3ST4 or SULT1C4 or SULT1C2. PMID 10199779, 9463486, 8767510, 11397879, 12039030. Closed in the default model.
- 3,3-diiodo-L-thyronine-4-O-sulfate + H2O -> 3,3-diiodo-L-thyronine + H+ + sulfate in the cytosol. MAR06831 (EC 3.1.6.2), encoded by STS. PMID 8767510, 2765556, 7263841, 11861502, 3988241. Closed in the default model.
- 3,3-diiodo-L-thyronine + iodide + NADP+ <-> NADPH + reverse triiodthyronine in the cytosol. MAR06834 (EC 1.97.1.10), encoded by DIO2 or DIO1.
- PAPS + reverse triiodthyronine -> 3,5,3-triiodothyronine-4-sulfate + H+ + PAP in the cytosol. MAR06838 (EC 2.8.2.-), encoded by SULT1B1 or SULT1C2. PMID 10199779, 9463486, 8767510, 11397879, 12039030. Closed in the default model.
- 3,5,3-triiodothyronine-4-sulfate + H2O -> H+ + reverse triiodthyronine + sulfate in the cytosol. MAR06839 (EC 3.1.6.2), encoded by STS. PMID 3988241, 8767510, 2765556, 7263841, 11861502. Closed in the default model.
- 3,5-diiodo-L-thyronine + PAPS -> 3,5-diiodo-L-thyronine-4-O-sulfate + H+ + PAP in the cytosol. MAR06844 (EC 2.8.2.-), encoded by SULT1B1 or SULT1C2. PMID 10199779, 9463486, 8767510, 11397879, 12039030. Closed in the default model.
- 3,5-diiodo-L-thyronine-4-O-sulfate + H2O -> 3,5-diiodo-L-thyronine + H+ + sulfate in the cytosol. MAR06845 (EC 3.1.6.2), encoded by STS. PMID 3988241, 8767510, 2765556, 7263841, 11861502. Closed in the default model.
- 3-monoiodo-L-thyronine + PAPS -> 3-monoiodo-L-thyronine-4-O-sulfate + H+ + PAP in the cytosol. MAR06850 (EC 2.8.2.-), encoded by SULT1B1 or SULT1C2. PMID 10199779, 9463486, 8767510, 11397879, 12039030. Closed in the default model.
- 3-monoiodo-L-thyronine-4-O-sulfate + H2O -> 3-monoiodo-L-thyronine + H+ + sulfate in the cytosol. MAR06851 (EC 3.1.6.2), encoded by STS. PMID 3988241, 8767510, 2765556, 7263841, 11861502. Closed in the default model.

Subsystem: Phenylalanine, tyrosine and tryptophan biosynthesis